AGORA2 Aeromonas media WS: Fatty acid synthesis
Organism: Aeromonas media WS
110 reactions and 16 genes.

reaction | equation | compartment | EC | gene rule | PMID
EAR121x: enoyl-[acyl-carrier-protein] reductase (NADH) (n-C12:1) | H+ + NADH + trans-3-cis-5-dodecenoyl-[acyl-carrier protein] => cis-dodec-5-enoyl-[acyl-carrier protein] (n-C12:1) + NAD+ | cytosol | 1.3.1.9 | - | -
3OAS141: 3-oxoacyl-[acyl-carrier-protein] synthase (n-C14:1) | cis-dodec-5-enoyl-[acyl-carrier protein] (n-C12:1) + H+ + Malonyl-[acyl-carrier protein] => 3-oxo-cis-myristol-7-eoyl-[acyl-carrier protein] + acyl carrier protein + CO2 | cytosol | 2.3.1.41 | - | -
FAS140ACPrev: Fatty-acyl-ACP synthase (n-C14:0ACP), reversed | acyl carrier protein + CO2 + H2O + Myristoyl-ACP (n-C14:0ACP) + 2 NADP+ => Dodecanoyl-ACP (n-C12:0ACP) + 3 H+ + Malonyl-[acyl-carrier protein] + 2 NADPH | cytosol | - | - | -
3OAS140: 3-oxoacyl-[acyl-carrier-protein] synthase (n-C14:0) | Dodecanoyl-ACP (n-C12:0ACP) + H+ + Malonyl-[acyl-carrier protein] => 3-Oxotetradecanoyl-[acyl-carrier protein] + acyl carrier protein + CO2 | cytosol | 2.3.1.41 | ((g.239700.CDS.2894 or g.239700.CDS.455 or g.239700.CDS.2959) and (g.239700.CDS.175 or g.239700.CDS.2571)) or g.239700.CDS.2585 | -
3OAR140: 3-oxoacyl-[acyl-carrier-protein] reductase (n-C14:0) | 3-Oxotetradecanoyl-[acyl-carrier protein] + H+ + NADPH <=> (R)-3-Hydroxytetradecanoyl-[acyl-carrier protein] + NADP+ | cytosol | 1.1.1.100 | g.239700.CDS.671 or g.239700.CDS.2086 | -
3OAS100: 3-oxoacyl-[acyl-carrier-protein] synthase (n-C10:0) | H+ + Malonyl-[acyl-carrier protein] + Octanoyl-ACP (n-C8:0ACP) => 3-Oxodecanoyl-[acyl-carrier protein] + acyl carrier protein + CO2 | cytosol | 2.3.1.41 | ((g.239700.CDS.2571 or g.239700.CDS.175) and (g.239700.CDS.2959 or g.239700.CDS.455 or g.239700.CDS.2894)) or g.239700.CDS.2585 | -
3OAR100: 3-oxoacyl-[acyl-carrier-protein] reductase (n-C10:0) | 3-Oxodecanoyl-[acyl-carrier protein] + H+ + NADPH <=> (R)-3-Hydroxydecanoyl-[acyl-carrier protein] + NADP+ | cytosol | 1.1.1.100 | g.239700.CDS.671 or g.239700.CDS.2086 | -
3OAS10M11: 10-methyl-undecanoyl-ACPmalonyl-[acyl-carrier-protein] C-acyltransferase (decarboxylating) | 10-methyl-undecanoyl-ACP + H+ + Malonyl-[acyl-carrier protein] => 12-methyl-3-oxo-tridecanoyl-ACP + acyl carrier protein + CO2 | cytosol | 2.3.1.41 | (g.239700.CDS.175 or g.239700.CDS.2571) and (g.239700.CDS.2959 or g.239700.CDS.2894 or g.239700.CDS.455) | -
3OAR12M13: 12-methyl-3-oxo-tridecanoyl-ACPNADP+ oxidoreductase | 12-methyl-3-oxo-tridecanoyl-ACP + H+ + NADPH <=> 12-methyl-3-hydroxy-tridecanoyl-ACP + NADP+ | cytosol | 1.1.1.100 | g.239700.CDS.2086 or g.239700.CDS.671 | -
3OAS10M12: 10-methyl-dodecanoyl-ACPmalonyl-[acyl-carrier-protein] C-acyltransferase (decarboxylating) | 10-methyl-dodecanoyl-ACP + H+ + Malonyl-[acyl-carrier protein] => 12-methyl-3-oxo-tetra-decanoyl-ACP + acyl carrier protein + CO2 | cytosol | 2.3.1.41 | (g.239700.CDS.2959 or g.239700.CDS.455 or g.239700.CDS.2894) and (g.239700.CDS.175 or g.239700.CDS.2571) | -
3OAR12M14: 12-methyl-3-oxo-tetra-decanoyl-ACPNADP+ oxidoreductase | 12-methyl-3-oxo-tetra-decanoyl-ACP + H+ + NADPH <=> 12-methyl-3-hydroxy-tetra-decanoyl-ACP + NADP+ | cytosol | 1.1.1.100 | g.239700.CDS.671 or g.239700.CDS.2086 | -
3HAD12M14: 12-methyl-3-hydroxy-tetra-decanoyl-ACP hydro-lyase | 12-methyl-3-hydroxy-tetra-decanoyl-ACP => 12-methyl-trans-tetra-dec-2-enoyl-ACP + H2O | cytosol | 4.2.1.59 | - | -
EAR12M14x: 12-methyl-trans-tetra-dec-2-enoyl-ACPNAD+ oxidoreductase (A-specific) | 12-methyl-trans-tetra-dec-2-enoyl-ACP + H+ + NADH => 12-methyl-tetra-decanoyl-ACP + NAD+ | cytosol | 1.3.1.9 | - | -
3OAS12M14: 12-methyl-tetra-decanoyl-ACPmalonyl-[acyl-carrier-protein] C-acyltransferase (decarboxylating) | 12-methyl-tetra-decanoyl-ACP + H+ + Malonyl-[acyl-carrier protein] => 14-methyl-3-oxo-hexa-decanoyl-ACP + acyl carrier protein + CO2 | cytosol | 2.3.1.41 | (g.239700.CDS.2571 or g.239700.CDS.175) and (g.239700.CDS.2959 or g.239700.CDS.2894 or g.239700.CDS.455) | -
3OAR14M16: 14-methyl-3-oxo-hexa-decanoyl-ACPNADP+ oxidoreductase | 14-methyl-3-oxo-hexa-decanoyl-ACP + H+ + NADPH <=> 14-methyl-3-hydroxy-hexa-decanoyl-ACP + NADP+ | cytosol | 1.1.1.100 | g.239700.CDS.2086 or g.239700.CDS.671 | -
3HAD14M16: 14-methyl-3-hydroxy-hexa-decanoyl-ACP hydro-lyase | 14-methyl-3-hydroxy-hexa-decanoyl-ACP => 14-methyl-trans-hexa-dec-2-enoyl-ACP + H2O | cytosol | 4.2.1.59 | - | -
EAR14M16: 14mtpalm2eACP[c][e]:nad[c]P+ oxidoreductase (A-specific) | 14-methyl-trans-hexa-dec-2-enoyl-ACP + H+ + NADPH => 14-methyl-hexa-decanoyl-ACP + NADP+ | cytosol | 1.3.1.10 | - | -
3OAS11M12: 11-methyl-dodecanoyl-ACPmalonyl-[acyl-carrier-protein] C-acyltransferase (decarboxylating) | 11-methyl-dodecanoyl-ACP + H+ + Malonyl-[acyl-carrier protein] => 13-methyl-3-oxo-tetra-decanoyl-ACP + acyl carrier protein + CO2 | cytosol | 2.3.1.41 | (g.239700.CDS.2571 or g.239700.CDS.175) and (g.239700.CDS.2894 or g.239700.CDS.455 or g.239700.CDS.2959) | -
3OAR13M14: 13-methyl-3-oxo-tetra-decanoyl-ACPNADP+ oxidoreductase | 13-methyl-3-oxo-tetra-decanoyl-ACP + H+ + NADPH <=> 13-methyl-3-hydroxy-tetra-decanoyl-ACP + NADP+ | cytosol | 1.1.1.100 | g.239700.CDS.671 or g.239700.CDS.2086 | -
3HAD13M14: 13-methyl-3-hydroxy-tetra-decanoyl-ACP hydro-lyase | 13-methyl-3-hydroxy-tetra-decanoyl-ACP => 13-methyl-trans-tetra-dec-2-enoyl-ACP + H2O | cytosol | 4.2.1.59 | - | -
EAR13M14x: 13-methyl-trans-tetra-dec-2-enoyl-ACPNAD+ oxidoreductase (A-specific) | 13-methyl-trans-tetra-dec-2-enoyl-ACP + H+ + NADH => 13-methyl-tetra-decanoyl-ACP + NAD+ | cytosol | 1.3.1.9 | - | -
3OAS13M14: 13-methyl-tetra-decanoyl-ACPmalonyl-[acyl-carrier-protein] C-acyltransferase (decarboxylating) | 13-methyl-tetra-decanoyl-ACP + H+ + Malonyl-[acyl-carrier protein] => 15-methyl-3-oxo-hexa-decanoyl-ACP + acyl carrier protein + CO2 | cytosol | 2.3.1.41 | (g.239700.CDS.2959 or g.239700.CDS.455 or g.239700.CDS.2894) and (g.239700.CDS.175 or g.239700.CDS.2571) | -
3OAR15M16: 15-methyl-3-oxo-hexa-decanoyl-ACPNADP+ oxidoreductase | 15-methyl-3-oxo-hexa-decanoyl-ACP + H+ + NADPH <=> 15-methyl-3-hydroxy-hexa-decanoyl-ACP + NADP+ | cytosol | 1.1.1.100 | g.239700.CDS.2086 or g.239700.CDS.671 | -
3HAD15M16: 15-methyl-3-hydroxy-hexa-decanoyl-ACP hydro-lyase | 15-methyl-3-hydroxy-hexa-decanoyl-ACP => 15-methyl-trans-hexa-dec-2-enoyl-ACP + H2O | cytosol | 4.2.1.59 | - | -
EAR15M16x: 15-methyl-trans-hexa-dec-2-enoyl-ACPNAD+ oxidoreductase (A-specific) | 15-methyl-trans-hexa-dec-2-enoyl-ACP + H+ + NADH => 15-methyl-hexa-decanoyl-ACP + NAD+ | cytosol | 1.3.1.9 | - | -
3OAS120: 3-oxoacyl-[acyl-carrier-protein] synthase (n-C12:0) | Decanoyl-ACP (n-C10:0ACP) + H+ + Malonyl-[acyl-carrier protein] => 3-Oxododecanoyl-[acyl-carrier protein] + acyl carrier protein + CO2 | cytosol | 2.3.1.41 | ((g.239700.CDS.2959 or g.239700.CDS.455 or g.239700.CDS.2894) and (g.239700.CDS.175 or g.239700.CDS.2571)) or g.239700.CDS.2585 | -
3OAR120: 3-oxoacyl-[acyl-carrier-protein] reductase (n-C12:0) | 3-Oxododecanoyl-[acyl-carrier protein] + H+ + NADPH <=> (R)-3-Hydroxydodecanoyl-[acyl-carrier protein] + NADP+ | cytosol | 1.1.1.100 | g.239700.CDS.2086 or g.239700.CDS.671 | -
3OAS121: 3-oxoacyl-[acyl-carrier-protein] synthase (n-C12:1) | cis-dec-3-enoyl-[acyl-carrier protein] (n-C10:1) + H+ + Malonyl-[acyl-carrier protein] => 3-oxo-cis-dodec-5-enoyl-[acyl-carrier protein] + acyl carrier protein + CO2 | cytosol | 2.3.1.41 | - | -
3OAS12M13: 12-methyl-tridecanoyl-ACPmalonyl-[acyl-carrier-protein] C-acyltransferase (decarboxylating) | 12-methyl-tridecanoyl-ACP + H+ + Malonyl-[acyl-carrier protein] => 14-methyl-3-oxo-pentadecanoyl-ACP + acyl carrier protein + CO2 | cytosol | 2.3.1.41 | (g.239700.CDS.455 or g.239700.CDS.2894 or g.239700.CDS.2959) and (g.239700.CDS.175 or g.239700.CDS.2571) | -
3OAR14M15: 14-methyl-3-oxo-pentadecanoyl-ACPNADP+ oxidoreductase | 14-methyl-3-oxo-pentadecanoyl-ACP + H+ + NADPH <=> 14-methyl-3-hydroxy-pentadecanoyl-ACP + NADP+ | cytosol | 1.1.1.100 | g.239700.CDS.2086 or g.239700.CDS.671 | -
3OAS160: 3-oxoacyl-[acyl-carrier-protein] synthase (n-C16:0) | H+ + Malonyl-[acyl-carrier protein] + Myristoyl-ACP (n-C14:0ACP) => 3-Oxohexadecanoyl-[acyl-carrier protein] + acyl carrier protein + CO2 | cytosol | 2.3.1.41 | ((g.239700.CDS.175 or g.239700.CDS.2571) and (g.239700.CDS.2959 or g.239700.CDS.2894 or g.239700.CDS.455)) or g.239700.CDS.2585 | -
3OAR160: 3-oxoacyl-[acyl-carrier-protein] reductase (n-C16:0) | 3-Oxohexadecanoyl-[acyl-carrier protein] + H+ + NADPH <=> R-3-hydroxypalmitoyl-[acyl-carrier protein] + NADP+ | cytosol | 1.1.1.100 | g.239700.CDS.2086 or g.239700.CDS.671 | -
3OAS161: 3-oxoacyl-[acyl-carrier-protein] synthase (n-C16:1) | H+ + Malonyl-[acyl-carrier protein] + cis-tetradec-7-enoyl-[acyl-carrier protein] (n-C14:1) => 3-oxo-cis-palm-9-eoyl-[acyl-carrier protein] + acyl carrier protein + CO2 | cytosol | 2.3.1.41 | - | -
3OAS180: 3-oxoacyl-[acyl-carrier-protein] synthase (n-C18:0) | H+ + Malonyl-[acyl-carrier protein] + Palmitoyl-ACP (n-C16:0ACP) => 3-Oxooctadecanoyl-[acyl-carrier protein] + acyl carrier protein + CO2 | cytosol | 2.3.1.41 | (g.239700.CDS.175 or g.239700.CDS.2571) and (g.239700.CDS.2894 or g.239700.CDS.455 or g.239700.CDS.2959) | -
3OAR180: 3-oxoacyl-[acyl-carrier-protein] reductase (n-C18:0) | 3-Oxooctadecanoyl-[acyl-carrier protein] + H+ + NADPH <=> (R)-3-Hydroxyoctadecanoyl-[acyl-carrier protein] + NADP+ | cytosol | 1.1.1.100 | g.239700.CDS.2086 or g.239700.CDS.671 | -
3OAS181: 3-oxoacyl-[acyl-carrier-protein] synthase (n-C18:1) | H+ + cis-hexadec-9-enoyl-[acyl-carrier protein] (n-C16:1) + Malonyl-[acyl-carrier protein] => 3-oxo-cis-vacc-11-enoyl-[acyl-carrier protein] + acyl carrier protein + CO2 | cytosol | 2.3.1.41 | - | -
3OAS2M3: 2-methylpropionyl-ACPmalonyl-[acyl-carrier-protein] C-acyltransferase (decarboxylating) | 2-methylpropionyl-ACP,isobutyryl-ACP + H+ + Malonyl-[acyl-carrier protein] => 4-methyl-3-oxo-pentanoyl-ACP + acyl carrier protein + CO2 | cytosol | 2.3.1.41 | (g.239700.CDS.2959 or g.239700.CDS.455 or g.239700.CDS.2894) and (g.239700.CDS.175 or g.239700.CDS.2571) | -
3OAR4M5: 4-methyl-3-oxo-pentanoyl-ACPNADP+ oxidoreductase | 4-methyl-3-oxo-pentanoyl-ACP + H+ + NADPH <=> 4-methyl-3-hydroxy-pentanoyl-ACP + NADP+ | cytosol | 1.1.1.100 | g.239700.CDS.671 or g.239700.CDS.2086 | -
3OAS3M4: 3-methylbutanoyl-ACPmalonyl-[acyl-carrier-protein] C-acyltransferase (decarboxylating) | 3-methylbutanoyl-ACP,isovaleryl-ACP + H+ + Malonyl-[acyl-carrier protein] => 5-methyl-3-oxo-hexanoyl-ACP + acyl carrier protein + CO2 | cytosol | 2.3.1.41 | (g.239700.CDS.175 or g.239700.CDS.2571) and (g.239700.CDS.2894 or g.239700.CDS.455 or g.239700.CDS.2959) | -
3OAR5M6: 5-methyl-3-oxo-hexanoyl-ACPNADP+ oxidoreductase | 5-methyl-3-oxo-hexanoyl-ACP + H+ + NADPH <=> 5-methyl-3-hydroxy-hexanoyl-ACP + NADP+ | cytosol | 1.1.1.100 | g.239700.CDS.671 or g.239700.CDS.2086 | -
3HAD5M6: 5-methyl-3-hydroxy-hexanoyl-ACP hydro-lyase | 5-methyl-3-hydroxy-hexanoyl-ACP => 5-methyl-trans-hex-2-enoyl-ACP + H2O | cytosol | 4.2.1.59 | - | -
EAR5M6: 5mthex2eACP[c][e]:nad[c]P+ oxidoreductase (A-specific) | 5-methyl-trans-hex-2-enoyl-ACP + H+ + NADPH => 5-methyl-hexanoyl-ACP + NADP+ | cytosol | 1.3.1.10 | - | -
3OAS5M6: 5-methyl-hexanoyl-ACPmalonyl-[acyl-carrier-protein] C-acyltransferase (decarboxylating) | 5-methyl-hexanoyl-ACP + H+ + Malonyl-[acyl-carrier protein] => 7-methyl-3-oxo-octanoyl-ACP + acyl carrier protein + CO2 | cytosol | 2.3.1.41 | (g.239700.CDS.2571 or g.239700.CDS.175) and (g.239700.CDS.2959 or g.239700.CDS.455 or g.239700.CDS.2894) | -
3OAR7M8: 7-methyl-3-oxo-octanoyl-ACPNADP+ oxidoreductase | 7-methyl-3-oxo-octanoyl-ACP + H+ + NADPH <=> 7-methyl-3-hydroxy-octanoyl-ACP + NADP+ | cytosol | 1.1.1.100 | g.239700.CDS.2086 or g.239700.CDS.671 | -
3HAD7M8: 7-methyl-3-hydroxy-octanoyl-ACP hydro-lyase | 7-methyl-3-hydroxy-octanoyl-ACP => 7-methyl-trans-oct-2-enoyl-ACP + H2O | cytosol | 4.2.1.59 | - | -
EAR7M8: 7mtoct2eACP[c][e]:nad[c]P+ oxidoreductase (A-specific) | 7-methyl-trans-oct-2-enoyl-ACP + H+ + NADPH => 7-methyl-octanoyl-ACP + NADP+ | cytosol | 1.3.1.10 | - | -
3OAS7M8: 7-methyl-octanoyl-ACPmalonyl-[acyl-carrier-protein] C-acyltransferase (decarboxylating) | 7-methyl-octanoyl-ACP + H+ + Malonyl-[acyl-carrier protein] => 9-methyl-3-oxo-decanoyl-ACP + acyl carrier protein + CO2 | cytosol | 2.3.1.41 | (g.239700.CDS.175 or g.239700.CDS.2571) and (g.239700.CDS.2959 or g.239700.CDS.455 or g.239700.CDS.2894) | -
3OAR9M10: 9-methyl-3-oxo-decanoyl-ACPNADP+ oxidoreductase | 9-methyl-3-oxo-decanoyl-ACP + H+ + NADPH <=> 9-methyl-3-hydroxy-decanoyl-ACP + NADP+ | cytosol | 1.1.1.100 | g.239700.CDS.671 or g.239700.CDS.2086 | -
3HAD9M10: 9-methyl-3-hydroxy-decanoyl-ACP hydro-lyase | 9-methyl-3-hydroxy-decanoyl-ACP => 9-methyl-trans-dec-2-enoyl-ACP + H2O | cytosol | 4.2.1.59 | - | -
EAR9M10x: 9-methyl-trans-dec-2-enoyl-ACPNAD+ oxidoreductase (A-specific) | 9-methyl-trans-dec-2-enoyl-ACP + H+ + NADH => 9-methyl-decanoyl-ACP + NAD+ | cytosol | 1.3.1.9 | - | -
3OAS9M10: 9-methyl-decanoyl-ACPmalonyl-[acyl-carrier-protein] C-acyltransferase (decarboxylating) | 9-methyl-decanoyl-ACP + H+ + Malonyl-[acyl-carrier protein] => 11-methyl-3-oxo-dodecanoyl-ACP + acyl carrier protein + CO2 | cytosol | 2.3.1.41 | (g.239700.CDS.175 or g.239700.CDS.2571) and (g.239700.CDS.2894 or g.239700.CDS.455 or g.239700.CDS.2959) | -
3OAR11M12: 11-methyl-3-oxo-dodecanoyl-ACPNADP+ oxidoreductase | 11-methyl-3-oxo-dodecanoyl-ACP + H+ + NADPH <=> 11-methyl-3-hydroxy-dodecanoyl-ACP + NADP+ | cytosol | 1.1.1.100 | g.239700.CDS.671 or g.239700.CDS.2086 | -
3HAD11M12: 11-methyl-3-hydroxy-dodecanoyl-ACP hydro-lyase | 11-methyl-3-hydroxy-dodecanoyl-ACP => 11-methyl-trans-dodec-2-enoyl-ACP + H2O | cytosol | 4.2.1.59 | - | -
EAR11M12x: 11-methyl-trans-dodec-2-enoyl-ACPNAD+ oxidoreductase (A-specific) | 11-methyl-trans-dodec-2-enoyl-ACP + H+ + NADH => 11-methyl-dodecanoyl-ACP + NAD+ | cytosol | 1.3.1.9 | - | -
3OAS4M3O6: 4-methyl-3-oxo-hexanoyl-ACPmalonyl-[acyl-carrier-protein] C-acyltransferase (decarboxylating) | 2-methylbutanoyl-ACP,2-methylbutyryl-ACP + H+ + Malonyl-[acyl-carrier protein] => 4-methyl-3-oxo-hexanoyl-ACP + acyl carrier protein + CO2 | cytosol | 2.3.1.41 | (g.239700.CDS.2571 or g.239700.CDS.175) and (g.239700.CDS.2959 or g.239700.CDS.455 or g.239700.CDS.2894) | -
3OAR4M6: 4-methyl-3-oxo-hexanoyl-ACPNADP+ oxidoreductase | 4-methyl-3-oxo-hexanoyl-ACP + H+ + NADPH <=> 4-methyl-3-hydroxy-hexanoyl-ACP + NADP+ | cytosol | 1.1.1.100 | g.239700.CDS.671 or g.239700.CDS.2086 | -
3HAD4M6: 4-methyl-3-hydroxy-hexanoyl-ACP hydro-lyase | 4-methyl-3-hydroxy-hexanoyl-ACP => 4-methyl-trans-hex-2-enoyl-ACP + H2O | cytosol | 4.2.1.59 | - | -
EAR4M6: 4mthex2eACP[c][e]:nad[c]P+ oxidoreductase (A-specific) | 4-methyl-trans-hex-2-enoyl-ACP + H+ + NADPH => 4-methyl-hexanoyl-ACP + NADP+ | cytosol | 1.3.1.10 | - | -
3OAS4M6: 4-methyl-hexanoyl-ACPmalonyl-[acyl-carrier-protein] C-acyltransferase (decarboxylating) | 4-methyl-hexanoyl-ACP + H+ + Malonyl-[acyl-carrier protein] => 6-methyl-3-oxo-octanoyl-ACP + acyl carrier protein + CO2 | cytosol | 2.3.1.41 | (g.239700.CDS.2571 or g.239700.CDS.175) and (g.239700.CDS.455 or g.239700.CDS.2894 or g.239700.CDS.2959) | -
3OAR6M8: 6-methyl-3-oxo-octanoyl-ACPNADP+ oxidoreductase | 6-methyl-3-oxo-octanoyl-ACP + H+ + NADPH <=> 6-methyl-3-hydroxy-octanoyl-ACP + NADP+ | cytosol | 1.1.1.100 | g.239700.CDS.671 or g.239700.CDS.2086 | -
3HAD6M8: 6-methyl-3-hydroxy-octanoyl-ACP hydro-lyase | 6-methyl-3-hydroxy-octanoyl-ACP => 6-methyl-trans-oct-2-enoyl-ACP + H2O | cytosol | 4.2.1.59 | - | -
EAR6M8x: 6-methyl-trans-oct-2-enoyl-ACPNAD+ oxidoreductase (A-specific) | 6-methyl-trans-oct-2-enoyl-ACP + H+ + NADH => 6-methyl-octanoyl-ACP + NAD+ | cytosol | 1.3.1.9 | - | -
3OAS6M8: 6-methyl-octanoyl-ACPmalonyl-[acyl-carrier-protein] C-acyltransferase (decarboxylating) | 6-methyl-octanoyl-ACP + H+ + Malonyl-[acyl-carrier protein] => 8-methyl-3-oxo-decanoyl-ACP + acyl carrier protein + CO2 | cytosol | 2.3.1.41 | (g.239700.CDS.175 or g.239700.CDS.2571) and (g.239700.CDS.2959 or g.239700.CDS.455 or g.239700.CDS.2894) | -
3OAR8M10: 8-methyl-3-oxo-decanoyl-ACPNADP+ oxidoreductase | 8-methyl-3-oxo-decanoyl-ACP + H+ + NADPH <=> 8-methyl-3-hydroxy-decanoyl-ACP + NADP+ | cytosol | 1.1.1.100 | g.239700.CDS.2086 or g.239700.CDS.671 | -
3HAD8M10: 8-methyl-3-hydroxy-decanoyl-ACP hydro-lyase | 8-methyl-3-hydroxy-decanoyl-ACP => 8-methyl-trans-dec-2-enoyl-ACP + H2O | cytosol | 4.2.1.59 | - | -
EAR8M10x: 8-methyl-trans-dec-2-enoyl-ACPNAD+ oxidoreductase (A-specific) | 8-methyl-trans-dec-2-enoyl-ACP + H+ + NADH => 8-methyl-decanoyl-ACP + NAD+ | cytosol | 1.3.1.9 | - | -
3OAS8M10: 8-methyl-decanoyl-ACPmalonyl-[acyl-carrier-protein] C-acyltransferase (decarboxylating) | 8-methyl-decanoyl-ACP + H+ + Malonyl-[acyl-carrier protein] => 10-methyl-3-oxo-dodecanoyl-ACP + acyl carrier protein + CO2 | cytosol | 2.3.1.41 | (g.239700.CDS.2571 or g.239700.CDS.175) and (g.239700.CDS.455 or g.239700.CDS.2894 or g.239700.CDS.2959) | -
3OAR10M12: 10-methyl-3-oxo-dodecanoyl-ACPNADP+ oxidoreductase | 10-methyl-3-oxo-dodecanoyl-ACP + H+ + NADPH <=> 10-methyl-3-hydroxy-dodecanoyl-ACP + NADP+ | cytosol | 1.1.1.100 | g.239700.CDS.671 or g.239700.CDS.2086 | -
3HAD10M12: 10-methyl-3-hydroxy-dodecanoyl-ACP hydro-lyase | 10-methyl-3-hydroxy-dodecanoyl-ACP => 10-methyl-trans-dodec-2-enoyl-ACP + H2O | cytosol | 4.2.1.59 | - | -
EAR10M12: 10mtddec2eACP[c][e]:nad[c]P+ oxidoreductase (A-specific) | 10-methyl-trans-dodec-2-enoyl-ACP + H+ + NADPH => 10-methyl-dodecanoyl-ACP + NADP+ | cytosol | 1.3.1.10 | - | -
3OAS4M5: 4-methyl-pentanoyl-ACPmalonyl-[acyl-carrier-protein] C-acyltransferase (decarboxylating) | 4-methyl-pentanoyl-ACP + H+ + Malonyl-[acyl-carrier protein] => 6-methyl-3-oxo-heptanoyl-ACP + acyl carrier protein + CO2 | cytosol | 2.3.1.41 | (g.239700.CDS.455 or g.239700.CDS.2894 or g.239700.CDS.2959) and (g.239700.CDS.175 or g.239700.CDS.2571) | -
3OAR6M7: 6-methyl-3-oxo-heptanoyl-ACPNADP+ oxidoreductase | 6-methyl-3-oxo-heptanoyl-ACP + H+ + NADPH <=> 6-methyl-3-hydroxy-heptanoyl-ACP + NADP+ | cytosol | 1.1.1.100 | g.239700.CDS.671 or g.239700.CDS.2086 | -
3OAS60: 3-oxoacyl-[acyl-carrier-protein] synthase (n-C6:0) | Butyryl-ACP (n-C4:0ACP) + H+ + Malonyl-[acyl-carrier protein] => 3-Oxohexanoyl-[acyl-carrier protein] + acyl carrier protein + CO2 | cytosol | 2.3.1.41 | ((g.239700.CDS.175 or g.239700.CDS.2571) and (g.239700.CDS.2959 or g.239700.CDS.455 or g.239700.CDS.2894)) or g.239700.CDS.2585 | -
3OAR60: 3-oxoacyl-[acyl-carrier-protein] reductase (n-C6:0) | 3-Oxohexanoyl-[acyl-carrier protein] + H+ + NADPH <=> (R)-3-Hydroxyhexanoyl-[acyl-carrier protein] + NADP+ | cytosol | 1.1.1.100 | g.239700.CDS.2086 or g.239700.CDS.671 | -
3OAS6M7: 6-methyl-heptanoyl-ACPmalonyl-[acyl-carrier-protein] C-acyltransferase (decarboxylating) | 6-methyl-heptanoyl-ACP + H+ + Malonyl-[acyl-carrier protein] => 8-methyl-3-oxo-nonanoyl-ACP + acyl carrier protein + CO2 | cytosol | 2.3.1.41 | (g.239700.CDS.2571 or g.239700.CDS.175) and (g.239700.CDS.455 or g.239700.CDS.2894 or g.239700.CDS.2959) | -
3OAR8M9: 8-methyl-3-oxo-nonanoyl-ACPNADP+ oxidoreductase | 8-methyl-3-oxo-nonanoyl-ACP + H+ + NADPH <=> 8-methyl-3-hydroxy-nonanoyl-ACP + NADP+ | cytosol | 1.1.1.100 | g.239700.CDS.2086 or g.239700.CDS.671 | -
3OAS80: 3-oxoacyl-[acyl-carrier-protein] synthase (n-C8:0) | H+ + Hexanoyl-ACP (n-C6:0ACP) + Malonyl-[acyl-carrier protein] => 3-Oxooctanoyl-[acyl-carrier protein] + acyl carrier protein + CO2 | cytosol | 2.3.1.41 | ((g.239700.CDS.2571 or g.239700.CDS.175) and (g.239700.CDS.455 or g.239700.CDS.2894 or g.239700.CDS.2959)) or g.239700.CDS.2585 | -
3OAR80: 3-oxoacyl-[acyl-carrier-protein] reductase (n-C8:0) | 3-Oxooctanoyl-[acyl-carrier protein] + H+ + NADPH <=> (R)-3-Hydroxyoctanoyl-[acyl-carrier protein] + NADP+ | cytosol | 1.1.1.100 | g.239700.CDS.2086 or g.239700.CDS.671 | -
3OAS8M9: 8-methyl-nonanoyl-ACPmalonyl-[acyl-carrier-protein] C-acyltransferase (decarboxylating) | 8-methyl-nonanoyl-ACP + H+ + Malonyl-[acyl-carrier protein] => 10-methyl-3-oxo-undecanoyl-ACP + acyl carrier protein + CO2 | cytosol | 2.3.1.41 | (g.239700.CDS.2959 or g.239700.CDS.455 or g.239700.CDS.2894) and (g.239700.CDS.175 or g.239700.CDS.2571) | -
3OAR10M11: 10-methyl-3-oxo-undecanoyl-ACPNADP+ oxidoreductase | 10-methyl-3-oxo-undecanoyl-ACP + H+ + NADPH <=> 10-methyl-3-hydroxy-undecanoyl-ACP + NADP+ | cytosol | 1.1.1.100 | g.239700.CDS.2086 or g.239700.CDS.671 | -
KAS14: beta-ketoacyl-ACP synthase | Acetyl-ACP + H+ + Malonyl-[acyl-carrier protein] => acyl carrier protein + Acetoacetyl-ACP + CO2 | cytosol | 2.3.1.41 | ((g.239700.CDS.455 or g.239700.CDS.2894 or g.239700.CDS.2959) and (g.239700.CDS.2571 or g.239700.CDS.175)) or g.239700.CDS.2585 | -
3OAR40: 3-oxoacyl-[acyl-carrier-protein] reductase (n-C4:0) | Acetoacetyl-ACP + H+ + NADPH <=> (3R)-3-Hydroxyacyl-[acyl-carrier protein] + NADP+ | cytosol | 1.1.1.100 | g.239700.CDS.2086 or g.239700.CDS.671 | -
ECOAH12: 3-hydroxyacyl-CoA dehydratase (3-hydroxyisobutyryl-CoA) | 2-Methylprop-2-enoyl-CoA + H2O => (S)-3-Hydroxyisobutyryl-CoA | cytosol | 4.2.1.17 | g.239700.CDS.3324 or g.239700.CDS.0 or g.239700.CDS.2300 or g.239700.CDS.2276 | -
ECOAH9: 2-Methylprop-2-enoyl-CoA (2-Methylbut-2-enoyl-CoA) | 2-methylcrotonoyl-CoA(4-) + H2O <=> (2S,3S)-3-hydroxy-2-methylbutanoyl-CoA(4-) | cytosol | 4.2.1.17 | g.239700.CDS.3324 or g.239700.CDS.0 or g.239700.CDS.2300 or g.239700.CDS.2276 | -
HACD9: 3-hydroxyacyl-CoA dehydrogenase (2-Methylacetoacetyl-CoA) | (2S,3S)-3-hydroxy-2-methylbutanoyl-CoA(4-) + NAD+ <=> 2-methylacetoacetyl-CoA(4-) + H+ + NADH | cytosol | 1.1.1.35 | ((g.239700.CDS.0 or g.239700.CDS.3324) and unknown gene) or (g.239700.CDS.3324 or g.239700.CDS.0) | -
FACOAL140: fatty-acid--CoA ligase (tetradecanoate) | ATP + CoA + tetradecanoate (n-C14:0) <=> AMP + Diphosphate + Tetradecanoyl-CoA (n-C14:0CoA) | cytosol | - | g.239700.CDS.855 or g.239700.CDS.3021 or g.239700.CDS.859 or g.239700.CDS.2675 | -
FACOAL160i: C160 Fatty Acid Activation | ATP + CoA + Hexadecanoate (n-C16:0) => AMP + Palmitoyl-CoA (n-C16:0CoA) + Diphosphate | cytosol | 6.2.1.3 | g.239700.CDS.859 or g.239700.CDS.2675 or g.239700.CDS.855 or g.239700.CDS.3021 | -
FACOAL161: Fatty-Acid- Coenzyme A Ligase (Hexadecenoate) | ATP + CoA + Hexadecenoate (n-C16:1) <=> AMP + Hexadecenoyl-CoA (n-C16:1CoA) + Diphosphate | cytosol | - | g.239700.CDS.2675 or g.239700.CDS.859 or g.239700.CDS.3021 or g.239700.CDS.855 | -
FACOAL180i: C180 Fatty Acid Activation | ATP + CoA + octadecanoate (n-C18:0) => AMP + Diphosphate + Stearoyl-CoA (n-C18:0CoA) | cytosol | 6.2.1.3 | g.239700.CDS.3021 or g.239700.CDS.855 or g.239700.CDS.859 or g.239700.CDS.2675 | -
FACOAL181i: C181 Fatty Acid Activation | ATP + CoA + octadecenoate (n-C18:1) => AMP + Octadecenoyl-CoA (n-C18:1CoA) + Diphosphate | cytosol | 6.2.1.3 | g.239700.CDS.855 or g.239700.CDS.3021 or g.239700.CDS.859 or g.239700.CDS.2675 | -
FACOALAI15: fatty-acid--CoA ligase (ANTEISO15) | ATP + CoA + Fatty acid (Anteiso-C15:0) <=> fa4coa,Anteiso-C15:0 CoA Anteisopentadecanoyl-CoA + AMP + Diphosphate | cytosol | 6.2.1.3 | g.239700.CDS.855 or g.239700.CDS.3021 or g.239700.CDS.2675 or g.239700.CDS.859 | -
FACOALAI17: fatty-acid--CoA ligase (ANTEISO17) | ATP + CoA + Fatty acid (Anteiso-C17:0) <=> fa12coa,Anteiso-C17:0 CoA Anteisoheptadecanoyl-CoA + AMP + Diphosphate | cytosol | 6.2.1.3 | g.239700.CDS.859 or g.239700.CDS.2675 or g.239700.CDS.855 or g.239700.CDS.3021 | -
FACOALI14: fatty-acid--CoA ligase (ISO14) | ATP + CoA + Fatty acid (Iso-C14:0) <=> AMP + fa1coa,Iso-C14:0 CoA Isotetradecanoyl-CoA + Diphosphate | cytosol | 6.2.1.3 | g.239700.CDS.3021 or g.239700.CDS.855 or g.239700.CDS.2675 or g.239700.CDS.859 | -
FACOALI15: fatty-acid--CoA ligase (ISO15) | ATP + CoA + Fatty acid (Iso-C15:0) <=> AMP + fa3coa,Iso-C15:0 CoA Isopentadecanoyl-CoA + Diphosphate | cytosol | 6.2.1.3 | g.239700.CDS.859 or g.239700.CDS.2675 or g.239700.CDS.855 or g.239700.CDS.3021 | -
FACOALI16: fatty-acid--CoA ligase (ISO16) | ATP + CoA + Fatty acid (iso-C16:0) <=> AMP + fa6coa,Iso-C16:0 CoA Isohexadecanoyl-CoA + Diphosphate | cytosol | 6.2.1.3 | g.239700.CDS.3021 or g.239700.CDS.855 or g.239700.CDS.2675 or g.239700.CDS.859 | -
FACOALI17: fatty-acid--CoA ligase (ISO17) | ATP + CoA + Fatty acid (Iso-C17:0) <=> AMP + fa11coa, Iso-C17:0 CoA Isoheptadecanoyl-CoA + Diphosphate | cytosol | 6.2.1.3 | g.239700.CDS.859 or g.239700.CDS.2675 or g.239700.CDS.3021 or g.239700.CDS.855 | -
HACD1: 3-hydroxyacyl-CoA dehydrogenase (acetoacetyl-CoA) | Acetoacetyl-CoA + H+ + NADH <=> (S)-3-hydroxybutanoyl-CoA(4-) + NAD+ | cytosol | 1.1.1.35 | (unknown gene and (g.239700.CDS.3324 or g.239700.CDS.0)) or (g.239700.CDS.0 or g.239700.CDS.3324) | -
ECOAH1: 3-hydroxyacyl-CoA dehydratase (3-hydroxybutanoyl-CoA) | (S)-3-hydroxybutanoyl-CoA(4-) <=> crotonoyl-CoA(4-) + H2O | cytosol | 4.2.1.17 | g.239700.CDS.3324 or g.239700.CDS.0 or g.239700.CDS.2300 or g.239700.CDS.2276 | -
HACD2: 3-hydroxyacyl-CoA dehydrogenase (3-oxohexanoyl-CoA) | 3-Oxohexanoyl-CoA + H+ + NADH <=> (S)-3-Hydroxyhexanoyl-CoA + NAD+ | cytosol | 1.1.1.35 | (unknown gene and (g.239700.CDS.0 or g.239700.CDS.3324)) or (g.239700.CDS.3324 or g.239700.CDS.0) | -
HACD3: 3-hydroxyacyl-CoA dehydrogenase (3-oxooctanoyl-CoA) | 3-Oxooctanoyl-CoA + H+ + NADH <=> (S)-3-Hydroxyoctanoyl-CoA + NAD+ | cytosol | 1.1.1.35 | ((g.239700.CDS.0 or g.239700.CDS.3324) and unknown gene) or (g.239700.CDS.3324 or g.239700.CDS.0) | -
ECOAH3: 3-hydroxyacyl-CoA dehydratase (3-hydroxyoctanoyl-CoA) | (S)-3-Hydroxyoctanoyl-CoA <=> H2O + trans-Oct-2-enoyl-CoA | cytosol | 4.2.1.17 | g.239700.CDS.3324 or g.239700.CDS.0 or g.239700.CDS.2300 or g.239700.CDS.2276 | -
HACD4: 3-hydroxyacyl-CoA dehydrogenase (3-oxodecanoyl-CoA) | 3-Oxodecanoyl-CoA + H+ + NADH <=> (S)-3-Hydroxydecanoyl-CoA + NAD+ | cytosol | 1.1.1.35 | ((g.239700.CDS.0 or g.239700.CDS.3324) and unknown gene) or (g.239700.CDS.3324 or g.239700.CDS.0) | -
ECOAH4: 3-hydroxyacyl-CoA dehydratase (3-hydroxydecanoyl-CoA) | (S)-3-Hydroxydecanoyl-CoA <=> trans-Dec-2-enoyl-CoA + H2O | cytosol | 4.2.1.17 | g.239700.CDS.3324 or g.239700.CDS.0 or g.239700.CDS.2300 or g.239700.CDS.2276 | -
HACD5: 3-hydroxyacyl-CoA dehydrogenase (3-oxododecanoyl-CoA) | 3-Oxododecanoyl-CoA + H+ + NADH <=> (S)-3-Hydroxydodecanoyl-CoA + NAD+ | cytosol | 1.1.1.35 | (unknown gene and (g.239700.CDS.3324 or g.239700.CDS.0)) or (g.239700.CDS.3324 or g.239700.CDS.0) | -
ECOAH5: 3-hydroxyacyl-CoA dehydratase (3-hydroxydodecanoyl-CoA) | (S)-3-Hydroxydodecanoyl-CoA <=> trans-Dodec-2-enoyl-CoA + H2O | cytosol | 4.2.1.17 | g.239700.CDS.0 or g.239700.CDS.3324 or g.239700.CDS.2276 or g.239700.CDS.2300 | -
HACD6: 3-hydroxyacyl-CoA dehydrogenase (3-oxotetradecanoyl-CoA) | 3-Oxotetradecanoyl-CoA + H+ + NADH <=> (S)-3-Hydroxytetradecanoyl-CoA + NAD+ | cytosol | 1.1.1.35 | (unknown gene and (g.239700.CDS.3324 or g.239700.CDS.0)) or (g.239700.CDS.0 or g.239700.CDS.3324) | -
ECOAH6: 3-hydroxyacyl-CoA dehydratase (3-hydroxytetradecanoyl-CoA) | (S)-3-Hydroxytetradecanoyl-CoA <=> H2O + trans-Tetradec-2-enoyl-CoA | cytosol | 4.2.1.17 | g.239700.CDS.2300 or g.239700.CDS.2276 or g.239700.CDS.3324 or g.239700.CDS.0 | -
HACD7: 3-hydroxyacyl-CoA dehydrogenase (3-oxohexadecanoyl-CoA) | 3-oxopalmitoyl-CoA(4-) + H+ + NADH <=> (S)-3-Hydroxyhexadecanoyl-CoA + NAD+ | cytosol | 1.1.1.35 | ((g.239700.CDS.3324 or g.239700.CDS.0) and unknown gene) or (g.239700.CDS.3324 or g.239700.CDS.0) | -
ECOAH7: 3-hydroxyacyl-CoA dehydratase (3-hydroxyhexadecanoyl-CoA) | (S)-3-Hydroxyhexadecanoyl-CoA <=> H2O + trans-Hexadec-2-enoyl-CoA | cytosol | 4.2.1.17 | g.239700.CDS.2276 or g.239700.CDS.2300 or g.239700.CDS.0 or g.239700.CDS.3324 | -
HADPCOADH3: 3-hydroxyadipyl-CoA dehydrogenase (NADH) | (3S)-3-Hydroxyadipyl-CoA + NAD+ => H+ + NADH + 3-Oxoadipyl-CoA | cytosol | 1.1.1.35 | (unknown gene and (g.239700.CDS.0 or g.239700.CDS.3324)) or (g.239700.CDS.3324 or g.239700.CDS.0) | -

Genes: g.239700.CDS.671, g.239700.CDS.2086, g.239700.CDS.2571, g.239700.CDS.175, g.239700.CDS.2959, g.239700.CDS.455, g.239700.CDS.2894, g.239700.CDS.2585, g.239700.CDS.3324, g.239700.CDS.0, g.239700.CDS.2300, g.239700.CDS.2276, g.239700.CDS.855, g.239700.CDS.3021, g.239700.CDS.859, g.239700.CDS.2675